Ascorbate and aldarate metabolism in Noviherbaspirillum massiliense JC206
Subsystem of 1095769.4 (emmamglass/ProbioticsAndWomensHealth), a genome-scale metabolic model of Noviherbaspirillum massiliense JC206. It holds 9 reactions and 17 genes.
The model file names no subsystems; reactions are grouped by the subsystem or pathway that their identifiers have in BiGG, VMH, KEGG or MetaCyc, so a group may be only a fragment of its pathway.
Identifiers like mali:EYF70_16850 are KEGG genes, often of other species, which seem to stand in for this genome's matching genes.

- L-Gulonolactone + H2O <=> Gulonate + H+ in the cytosol. L-Gulono-1,4-lactone lactonohydrolase (EC 3.1.1.17, 3.1.1.25), encoded by mali:EYF70_16850 or pow:IJ21_01260.
- L-Ascorbate 6-phosphate + H2O <=> 3-keto-L-gulonate-6-phosphate in the cytosol. L-ascorbate 6-phosphate lactonase (EC 3.1.1.-), encoded by pbor:BSF38_01738 or ppsc:EHS13_04900 or pbd:PBOR_25150.
- Glucurone + 2 H2O + NAD <=> D-Glucarate + NADH + 3 H+ in the cytosol. D-Glucuronolactone:NAD+ oxidoreductase (EC 1.2.1.3), encoded by bxe:Bxe_A0172 or masy:DPH57_24730 or ctt:CtCNB1_3907 or sld:T261_0279.
- D-Mucic acid => H2O + 5-Dehydro-4-deoxy-D-glucarate in the cytosol. D-galactarate hydro-lyase (EC 4.2.1.42), encoded by hse:Hsero_3150 or too:C7K38_01945.
- 5-Dehydro-4-deoxy-D-glucarate <=> Pyruvate + Tartronate semialdehyde in the cytosol. 5-Dehydro-4-deoxy-D-glucarate tartronate-semialdehyde-lyase (EC 4.1.2.20), encoded by ais:BUW96_21410 or clap:NCTC11466_04586.
- Pyruvate + Tartronate semialdehyde <=> 2-Dehydro-3-deoxy-D-glucarate in the cytosol. rxn02346 (EC 4.1.2.20), encoded by ais:BUW96_21410 or clap:NCTC11466_04586.
- L-Arabinono-1,4-lactone + H2O <=> H+ + L-Arabinonate in the cytosol. L-Arabinono-1,4-lactone lactonohydrolase (EC 3.1.1.15), encoded by lch:Lcho_3534.
- L-Arabinonate => H2O + 2-Dehydro-3-deoxy-L-pentonate in the cytosol. L-Arabinonate hydro-lyase (EC 4.2.1.25), encoded by cbw:RR42_m3781 or rgu:A4W93_11070.
- 2-Dehydro-3-deoxy-L-pentonate => 2,5-Dioxopentanoate + H2O in the cytosol. 2-Dehydro-3-deoxy-L-arabinonate hydro-lyase (EC 4.2.1.141, 4.2.1.43), encoded by pcaf:DSC91_000932.

Genes: ais:BUW96_21410, clap:NCTC11466_04586, mali:EYF70_16850, pow:IJ21_01260, pbor:BSF38_01738, ppsc:EHS13_04900, pbd:PBOR_25150, pcaf:DSC91_000932, bxe:Bxe_A0172, masy:DPH57_24730, ctt:CtCNB1_3907, sld:T261_0279, hse:Hsero_3150, too:C7K38_01945, cbw:RR42_m3781, rgu:A4W93_11070, lch:Lcho_3534